Quorum sensing - Halomonas sp. GFAJ-1
KEGG pathway hag02024
Organism: Halomonas sp. GFAJ-1 (Prokaryotes > Bacteria > other Gammaproteobacteria > Halomonas)
The steps and any description are KEGG's general ones. This genome's genes are matched to them by orthology.
Class: Cellular Processes > Cellular community - prokaryotes

Quorum sensing (QS) is a regulatory system that allows bacteria to share information about cell density and adjust gene expression accordingly. All QS bacteria produce and release chemical signal molecules called autoinducers (AIs) that increase in concentration as a function of cell density. The most commonly studied AIs belong to one of the following three categories: acylated homoserine lactones, also referred to as AI-1, used by Gram-negative bacteria; peptide signals, used by Gram-positive bacteria; and AI-2, used by both Gram-negative and Gram-positive bacteria. QS can be divided into at least 4 steps: production of AIs by the bacterial cell; release of AIs, either actively or passively, into the surrounding environment; recognition of AIs by specific receptors; and leading to changes in gene regulation once they exceed a threshold concentration. The processes controlled by QS include virulence, competence, conjugation, antibiotic production, motility, sporulation, and biofilm formation.

Interactions and regulation (reference wiring, genes placed by orthology):
  Key: -> activation, -| inhibition, => induced expression, =| repressed expression, --- binding, -+- dissociation, ..> indirect effect, -/- lost interaction, ... state change.
  BB497_15220 [qseC] -> BB497_15225 [qseB] (phosphorylation)
  BB497_15225 [qseB] => BB497_03310 [flhD]; BB497_03305 [flhC]
  BB497_12695 [luxS]/BB497_00030 [luxS] is linked to R-THMF (relation type not given)

Genes:
  BB497_12695: S-ribosylhomocysteine lyase [K07173; EC 4.4.1.21]
  BB497_00030: S-ribosylhomocysteine lyase [K07173; EC 4.4.1.21]
  BB497_10315: RNA chaperone Hfq [K03666]
  BB497_11130: anthranilate synthase component I [K01657; EC 4.1.3.27]
  BB497_11125: anthranilate/aminodeoxychorismate synthase component II [K01658; EC 4.1.3.27]
  BB497_15080: anthranilate/aminodeoxychorismate synthase component II [K01658; EC 4.1.3.27]
  BB497_01020: 3-deoxy-7-phosphoheptulonate synthase [K01626; EC 2.5.1.54]
  BB497_11020: 3-deoxy-7-phosphoheptulonate synthase [K01626; EC 2.5.1.54]
  BB497_15220: two-component sensor histidine kinase [K07645; EC 2.7.13.3]
  BB497_15225: DNA-binding response regulator [K07666]
  BB497_03310: transcriptional regulator [K02403]
  BB497_03305: transcriptional regulator FlhC [K02402]
  BB497_10040: glutamate decarboxylase [K01580; EC 4.1.1.15]
  BB497_03065: amino acid ABC transporter substrate-binding protein [K01999]
  BB497_14650: ABC transporter permease [K01999]
  BB497_11195: ABC transporter permease [K01999]
  BB497_03050: branched-chain amino acid ABC transporter permease [K01997]
  BB497_11200: ABC transporter permease [K01997]
  BB497_11205: ABC transporter permease [K01998]
  BB497_03055: branched-chain amino acid ABC transporter permease [K01998]
  BB497_11185: ABC transporter ATP-binding protein [K01995]
  BB497_11190: ABC transporter ATP-binding protein [K01996]
  BB497_03045: ABC transporter ATP-binding protein [K01996]
  BB497_15310: hypothetical protein [K20276]
  BB497_14855: long-chain fatty acid--CoA ligase [K01897; EC 6.2.1.3]
  BB497_11250: long-chain-fatty-acid--CoA ligase [K01897; EC 6.2.1.3]
  BB497_12975: long-chain fatty acid--CoA ligase [K01897; EC 6.2.1.3]
  BB497_12515: transcriptional repressor [K09823]
  BB497_04740: GTP cyclohydrolase II [K01497; EC 3.5.4.25]
  BB497_08135: GTP cyclohydrolase [K01497; EC 3.5.4.25]
  BB497_15185: riboflavin biosynthesis protein RibD [K11752; EC 3.5.4.26, 1.1.1.193]
  BB497_14225: RND transporter [K18139]
  BB497_02305: ABC transporter substrate-binding protein [K02035]
  BB497_08610: nickel ABC transporter substrate-binding protein [K02035]
  BB497_13960: nickel/dipeptide/oligopeptide ABC transporter substrate-binding protein [K02035]
  BB497_02300: peptide ABC transporter permease [K02033]
  BB497_08605: ABC transporter permease [K02033]
  BB497_13965: ABC transporter permease [K02033]
  BB497_02295: ABC transporter permease [K02034]
  BB497_08600: peptide ABC transporter permease [K02034]
  BB497_13970: ABC transporter permease [K02034]
  BB497_02290: glutathione ABC transporter ATP-binding protein [K02031, K02032]
  BB497_08595: ATPase [K02031]
  BB497_13975: methionine ABC transporter ATP-binding protein [K02031]
  BB497_13980: ABC transporter ATP-binding protein [K02032]
  BB497_03870: membrane protein insertase YidC [K03217]
  BB497_02985: preprotein translocase subunit SecE [K03073]
  BB497_02270: preprotein translocase subunit SecG [K03075]
  BB497_02820: preprotein translocase subunit SecY [K03076]
  BB497_00575: preprotein translocase subunit YajC [K03210]
  BB497_10735: preprotein translocase subunit SecA [K03070; EC 7.4.2.8]
  BB497_09715: preprotein translocase subunit SecA [K03070; EC 7.4.2.8]
  BB497_01255: signal recognition particle-docking protein FtsY [K03110]
  BB497_03695: protein-export chaperone SecB [K03071]
  BB497_01370: signal recognition particle protein [K03106; EC 3.6.5.4]

Compounds on the reference map, across all species:
Oxygen; Orthophosphate; Sulfate; Succinate semialdehyde; 4-Aminobutanoate; L-Noradrenaline; L-Adrenaline; L-Fucose; N-Butyryl-L-homoserine lactone; N-(3-Oxooctanoyl)homoserine lactone; N-Heptanoylhomoserine lactone; N-(3-Hydroxy-7-cis-tetradecenoyl)homoserine lactone; 2-Heptyl-3-hydroxy-quinolone; AI-2; 3',5'-Cyclic diGMP; CAI-1; N-Acyl-L-homoserine lactone; cis-11-Methyl-2-dodecenoic acid; 2-Heptyl-4(1H)-quinolone; N-(4-Coumaroyl)-L-homoserine lactone; (4S)-4-Hydroxy-5-phosphooxypentane-2,3-dione; N-(3-Hydroxybutanoyl)-L-homoserine lactone; N-Hexanoyl-L-homoserine lactone; N-(3-Oxohexanoyl)-L-homoserine lactone; N-Octanoyl-L-homoserine lactone; N-3-Hydroxyoctanoyl-L-homoserine lactone; N-3-Oxo-dodecanoyl-L-homoserine lactone; cis-2-Dodecenoic acid; AIP-1; CSP; CSP; Blp; SHP2; SHP3; cCF10; iCF10; cAD1; iAD1; ComX pheromone; PhrA pentapeptide; PhrC pentapeptide; PhrE pentapeptide; PhrF pentapeptide; PhrG pentapeptide; PhrH pentapeptide; PhrK pentapeptide; NprX peptide; PapR peptide; AIP-2; AIP-3; AIP-4; AgrD peptide; AgrD1 peptide; GBAP; R-THMF

Related pathways:
  Flagellar assembly
